AGORA 1.03 Lactobacillus reuteri MM4-1A: Inositol phosphate metabolism
Organism: Lactobacillus reuteri MM4-1A
3 reactions and 1 gene.

- H2O + 1D-myo-inositol 1-phosphate(2-) -> myo-inositol + phosphate in the cytosol. Myo-Inositol 1-Phosphatase (EC 3.1.3.25), encoded by 548485.3.peg.1030.
- H2O + 1D-myo-inositol 3-phosphate(2-) -> myo-inositol + phosphate in the cytosol. Myo-Inositol 3-Phosphatase (EC 3.1.3.25), encoded by 548485.3.peg.1030.
- H2O + 1D-myo-inositol 4-phosphate(2-) -> myo-inositol + phosphate in the cytosol. Myo-Inositol 4-Phosphatase (EC 3.1.3.25), encoded by 548485.3.peg.1030.